folate transformations I in Enterococcus faecalis V583
Subsystem of Generated by homology with MetaCyc database (JunGeng/Microbiota-D3), a genome-scale metabolic model of Enterococcus faecalis V583. It holds 4 reactions and 3 genes.

reaction | equation | compartment | EC | gene rule | PMID
GLYOHMETRANS-RXN: serine hydroxymethyltransferase;5,10-methylenetetrahydrofolate:glycine hydroxymethyltransferase | L-serine + H4PteGlun ⇌ glycine + (-)CH2H4folate + H2O | system | 2.1.2.1 | NP_816193.1 | -
METHYLENETHFDEHYDROG-NADP-RXN: NADP-dependent methylene tetrahydrofolate dehydrogenase;NADP+-dependent methylenetetrahydrofolate dehydrogenase;NADP-dependent methylenetetrahydrofolate dehydrogenase;5,10-methylenetetrahydrofolate:NADP+ oxidoreductase | (-)CH2H4folate + NADP+ ⇌ 5-10-METHENYL-THF-GLU-N + NADPH | system | 1.5.1.5 | NP_814714.1 | -
METHENYLTHFCYCLOHYDRO-RXN: methenyl tetrahydrofolate cyclohydrolase;methenyltetrahydrofolate cyclohydrolase;5,10-methenyltetrahydrofolate 5-hydrolase (decyclizing);5,10-methenyl-tetrahydropteroyl-[gamma-Glu] 5-hydrolase (decyclizing) | 5-10-METHENYL-THF-GLU-N + H2O ⇌ FORMYL-THF-GLU-N + H+ | system | 3.5.4.9 | NP_814714.1 | -
FORMATETHFLIG-RXN: formate--tetrahydrofolate ligase;formate:tetrahydrofolate ligase;formyltetrahydrofolate synthetase;formate:tetrahydropteroylpolyglutamate ligase;formate-tetrahydrofolate ligase | ATP + formate + H4PteGlun ⇌ ADP + FORMYL-THF-GLU-N + phosphate | system | 6.3.4.3 | NP_815430.1 | -

Genes: NP_816193.1, NP_815430.1, NP_814714.1